Threonine and Lysine Metabolism in an organism or community that the file does not name
Subsystem of SRR9222046.asm1 (Gibbons-Lab/2021_microbiome_course_data), a genome-scale metabolic model of an organism or community that the file does not name. It holds 17 reactions and 18 genes.
The model file names no subsystems; reactions are grouped by the subsystem or pathway that their identifiers have in BiGG, VMH, KEGG or MetaCyc, so a group may be only a fragment of its pathway.

- L-Aspartate + ATP <=> 4-Phospho-L-aspartate + ADP in the cytosol. Aspartate kinase (EC 2.7.2.4), encoded by k141_12_5 or k141_49_100 or k141_49_7. Rhea 23776, 23777; KEGG R00480; MetaNetX MNXR96085.
- L-Aspartate 4-semialdehyde + NADP+ + Phosphate <=> 4-Phospho-L-aspartate + H+ + NADPH in the cytosol. Aspartate-semialdehyde dehydrogenase (EC 1.2.1.11), encoded by k141_58_43. Rhea 24284, 24285; KEGG R02291; MetaNetX MNXR96039.
- L-Allo-threonine + NADP+ <=> L-2-Amino-3-oxobutanoate + H+ + NADPH in the cytosol. L-allo-threonine dehydrogenase (EC 1.1.1.381), encoded by k141_49_361. Rhea 30055, 30056; KEGG R10851; MetaNetX MNXR96121.
- L-2-Amino-3-oxobutanoate + H+ => Aminoacetone + CO2 in the cytosol. L-2-amino-3-oxobutanoate decarboxylation (spontaneous) (EC 1.1.1.381), spontaneous (no gene). Rhea 25653, 25654; KEGG R03758; MetaNetX MNXR95851.
- Aminoacetone + H+ + NADH <=> 1-Aminopropan-2-ol + NAD+ in the cytosol. Aminopropanol dehydrogenase reversible (EC 1.1.1.75, 2.3.1.37), encoded by k141_21_74. Rhea 16517, 16518; KEGG R03759; MetaNetX MNXR95894.
- L-Homoserine + NADP+ <=> L-Aspartate 4-semialdehyde + H+ + NADPH in the cytosol. Homoserine dehydrogenase (NADPH) (EC 1.1.1.3), encoded by k141_49_100 or k141_49_7. Rhea 15761, 15762; KEGG R01775; MetaNetX MNXR100734.
- L-Aspartate 4-semialdehyde + Pyruvate => 2,3-Dihydrodipicolinate + 2 H2O + H+ in the cytosol. Dihydrodipicolinate synthase, encoded by k141_58_42. Rhea 14845, 14846; MetaNetX MNXR125801.
- 2,3-Dihydrodipicolinate + H+ + NADPH => NADP+ + 2,3,4,5-Tetrahydrodipicolinate in the cytosol. Dihydrodipicolinate reductase (NADPH) (EC 1.3.1.26), encoded by k141_49_40. MetaNetX MNXR134418.
- H2O + Succinyl-CoA + 2,3,4,5-Tetrahydrodipicolinate => CoA + N-Succinyl-2-L-amino-6-oxoheptanedioate in the cytosol. Tetrahydrodipicolinate succinylase (EC 2.3.1.117), encoded by k141_59_35. Rhea 17325, 17326; KEGG R04365; MetaNetX MNXR104806.
- 2-Oxoglutarate + N-Succinyl-LL-2,6-diaminoheptanedioate <=> L-Glutamate + N-Succinyl-2-L-amino-6-oxoheptanedioate in the cytosol. Succinyldiaminopimelate transaminase (EC 2.6.1.17), encoded by k141_13_103 or k141_41_5 or k141_49_94 or k141_49_98. Rhea 11960, 11961; KEGG R04475; MetaNetX MNXR104301.
- ATP + L-Homoserine => ADP + H+ + O-Phospho-L-homoserine in the cytosol. Homoserine kinase (EC 2.7.1.39), encoded by k141_49_101. Rhea 13985, 13986; KEGG R01771; MetaNetX MNXR100737.
- H2O + O-Phospho-L-homoserine => Phosphate + L-Threonine in the cytosol. Threonine synthase (EC 4.2.3.1), encoded by k141_59_76. Rhea 10840, 10841; KEGG R01466; MetaNetX MNXR104846.
- L-Threonine => Acetaldehyde + Glycine in the cytosol. Threonine aldolase (EC 4.1.2.48, 4.1.2.5), encoded by k141_58_11. Rhea 19625, 19626; KEGG R00751; MetaNetX MNXR104833.
- H2O + N-Succinyl-LL-2,6-diaminoheptanedioate => LL-2,6-Diaminoheptanedioate + Succinate in the cytosol. Succinyl-diaminopimelate desuccinylase (EC 3.5.1.18), encoded by k141_37_33. Rhea 22608, 22609; KEGG R02734; MetaNetX MNXR104300.
- LL-2,6-Diaminoheptanedioate <=> Meso-2,6-Diaminoheptanedioate in the cytosol. Diaminopimelate epimerase (EC 5.1.1.7), no gene assigned. Rhea 15393, 15394; KEGG R02735; MetaNetX MNXR97143.
- Meso-2,6-Diaminoheptanedioate + H+ => CO2 + L-Lysine in the cytosol. Diaminopimelate decarboxylase (EC 4.1.1.20), encoded by k141_54_98. Rhea 15101, 15102; KEGG R00451; MetaNetX MNXR97141.
- L-Allo-threonine => Acetaldehyde + Glycine in the cytosol. L-allo-Threonine Aldolase, encoded by k141_58_11.